A KEGG organism pathway
Organism: Streptococcus agalactiae ILRI112 (Prokaryotes > Bacteria > Bacilli > Streptococcus)
Genes are placed on KEGG's reference pathway by orthology. The organism may not use every step.

Reactions:
Catechol => 2-Hydroxymuconate semialdehyde. Catechol + Oxygen <=> 2-Hydroxymuconate semialdehyde (R00816, EC 1.13.11.2). Catalysed by catechol 2,3-dioxygenase: SAIL_20840.
2-Hydroxymuconate <=> gamma-Oxalocrotonate (R03966, EC 5.3.2.6). Catalysed by 4-oxalocrotonate tautomerase: 4-oxalocrotonate tautomerase (SAIL_11920).
2-Carboxy-2,5-dihydro-5-oxofuran-2-acetate <=> 2-Oxo-2,3-dihydrofuran-5-acetate. 2-Carboxy-2,5-dihydro-5-oxofuran-2-acetate <=> 2-Oxo-2,3-dihydrofuran-5-acetate + CO2 (R03470, EC 4.1.1.44). Catalysed by 4-carboxymuconolactone decarboxylase: SAIL_5190.
(S)-3-Hydroxybutanoyl-CoA => Acetoacetyl-CoA. (S)-3-Hydroxybutanoyl-CoA + NADP+ <=> Acetoacetyl-CoA + NADPH + H+ (R01976, EC 1.1.1.157). Catalysed by 3-hydroxybutyryl-CoA dehydrogenase: 3-hydroxybutyryl-CoA dehydrogenase (SAIL_17270).
Acetoacetyl-CoA => Acetyl-CoA. 2 Acetyl-CoA <=> CoA + Acetoacetyl-CoA (R00238, EC 2.3.1.9). Catalysed by acetyl-CoA C-acetyltransferase: SAIL_5830.
3-Sulfocatechol => 2-Hydroxymuconate. 3-Sulfocatechol + Oxygen + H2O <=> 2-Hydroxymuconate + Sulfite (R07795, EC 1.13.11.2). Catalysed by catechol 2,3-dioxygenase: SAIL_20840.

Compounds on the reference map, across all species:
Pyruvate; Acetyl-CoA; Oxaloacetate; Acetaldehyde; Catechol; Succinyl-CoA; Phenol; 4-Hydroxybenzoate; Benzoate; 2,3-Dihydroxybenzoate; 3,4-Dihydroxybenzoate; Acetoacetyl-CoA; Benzoyl-CoA; Glutaryl-CoA; Hydroquinone; 3-Hydroxybenzoate; 2-Hydroxy-2,4-pentadienoate; 2,5-Dihydroxybenzoate; 2-Hydroxymuconate semialdehyde; 3-Oxoadipate; Crotonoyl-CoA; Pimeloyl-CoA; (S)-3-Hydroxybutanoyl-CoA; 3-Carboxy-cis,cis-muconate; 2-Carboxy-2,5-dihydro-5-oxofuran-2-acetate; Benzene; Resorcinol; 2-Maleylacetate; 3-Oxoadipyl-CoA; Glutaconyl-1-CoA; cis,cis-Muconate; 2-Hydroxymuconate; 4-Methoxybenzoate; Benzene-1,2,4-triol; 4-Hydroxybenzoyl-CoA; gamma-Oxalocrotonate; 2-Oxo-2,3-dihydrofuran-5-acetate; 4-Hydroxy-2-oxopentanoate; 2-Pyrone-4,6-dicarboxylate; 3-Hydroxy-cis,cis-muconate; 4-Oxocyclohexanecarboxylate; cis-1,2-Dihydrobenzene-1,2-diol; 4-Carboxy-4-hydroxy-2-oxoadipate; (1E,3E)-4-Hydroxybuta-1,3-diene-1,2,4-tricarboxylate; trans-4-Hydroxycyclohexanecarboxylate; (1E)-4-Oxobut-1-ene-1,2,4-tricarboxylate; 3-Carboxy-2-hydroxymuconate semialdehyde; 4-Carboxy-2-hydroxymuconate semialdehyde; 3-Carboxy-2,5-dihydro-5-oxofuran-2-acetate; 2-Hydroxy-2-hydropyrone-4,6-dicarboxylate; Parapyruvate; 4-Methylene-2-oxoglutarate; (1R,6S)-1,6-Dihydroxycyclohexa-2,4-diene-1-carboxylate; Cyclohexa-1,5-diene-1-carbonyl-CoA; 2-Aminobenzenesulfonate; 3-Sulfocatechol; 3-Hydroxypimeloyl-CoA; 3-Oxopimeloyl-CoA; 6-Carboxyhex-2-enoyl-CoA; 6-Hydroxycyclohex-1-ene-1-carbonyl-CoA; Cyclohexa-2,5-diene-1-carbonyl-CoA; Cyclohexa-1,4-diene-1-carbonyl-CoA; Cyclohex-1-ene-1-carbonyl-CoA; 2-Hydroxycyclohexane-1-carbonyl-CoA; 2-Oxocyclohexane-1-carbonyl-CoA; 6-Oxocyclohex-1-ene-1-carbonyl-CoA; Cyclohexane-1-carboxylate; Cyclohexane-1-carbonyl-CoA; 5-Carboxy-2-pentenoyl-CoA; (S)-5-Oxo-2,5-dihydrofuran-2-acetate; 3,4-Didehydroadipyl-CoA; 3,4-Didehydroadipyl-CoA semialdehyde; 2,3-Epoxy-2,3-dihydrobenzoyl-CoA; 2,6-Dihydroxybenzoate; cis-4-Hydroxycyclohexane-1-carboxylate; 4-Oxocyclohex-2-ene-1-carboxylate; 4-Oxocyclohex-2,5-dienecarboxylate

Name of this pathway: Benzoate degradation - Streptococcus agalactiae ILRI112
KEGG pathway sagr00362
Class: Metabolism > Xenobiotics biodegradation and metabolism

Related pathways:
Glycolysis / Gluconeogenesis; Citrate cycle (TCA cycle); Tyrosine metabolism; Phenylalanine metabolism; Aminobenzoate degradation; Folate biosynthesis
